filtered-Reactions.tbl (DriesClose/Validation-PaRMMoSaHN): L-lactaldehyde degradation (anaerobic)
Organism: an organism or community that the file does not name
4 reactions and 4 genes.

1. 1,2-Ethanediol:NAD+ oxidoreductase (rxn01305_c0), EC 1.1.1.77
   NAD + 1,2-Ethanediol ⇌ H+ + NADH + Glycolaldehyde  (cytosol)
   Genes: OCPOBL_06535 or OCPOBL_14770 or OCPOBL_15640 or OCPOBL_18875

2. Propane-1,2-diol:NAD+ oxidoreductase (rxn01615_c0), EC 1.1.1.77
   NAD + 1,2-Propanediol ⇌ H+ + NADH + L-Lactaldehyde  (cytosol)
   Genes: OCPOBL_06535 or OCPOBL_14770 or OCPOBL_15640 or OCPOBL_18875

3. (S)-Propane-1,2-diol:NAD+ oxidoreductase (rxn15317_c0), EC 1.1.1.77
   NAD + (2S)-propane-1,2-diol ⇌ H+ + NADH + L-Lactaldehyde  (cytosol)
   Genes: OCPOBL_06535 or OCPOBL_14770 or OCPOBL_15640 or OCPOBL_18875

4. (R)-Propane-1,2-diol:NAD+ oxidoreductase (rxn02209_c0), EC 1.1.1.77
   NAD + (R)-1,2-Propanediol ⇌ H+ + NADH + D-Lactaldehyde  (cytosol)
   Genes: OCPOBL_06535 or OCPOBL_14770 or OCPOBL_15640 or OCPOBL_18875